# Cardiolipin Biosynthesis CL(22:5(4Z,7Z,10Z,13Z,16Z)/14:0/20:3(11Z,14Z,17Z)/14:0) (SMP0229656)

Organism: Homo sapiens
Category: Metabolite Pathway / Metabolic

## Reactions among these elements
1. Dihydroxyacetone phosphate + NADH => Glycerol 3-phosphate + NAD; enzyme: Glycerol-3-phosphate dehydrogenase [NAD(+)], cytoplasmic (GPD1)
2. Osbondoyl-CoA + Glycerol 3-phosphate => Coenzyme A + LysoPA(22:5(4Z,7Z,10Z,13Z,16Z)/0:0); enzyme: Glycerol-3-phosphate acyltransferase (GPAM)

## Proteins
Glycerol-3-phosphate dehydrogenase [NAD(+)], cytoplasmic (GPD1, P21695); 1-Acyl-sn-glycerol-3-phosphate acyltransferase epsilon (AGPAT5, Q9NUQ2); Phosphatidate cytidylyltransferase 2 (CDS2, O95674); CDP-diacylglycerol--glycerol-3-phosphate 3-phosphatidyltransferase, mitochondrial (PGS1, Q32NB8); Phosphatidylglycerophosphatase and protein-tyrosine phosphatase 1 (PTPMT1, Q8WUK0); Cardiolipin synthase (CRLS1, Q9UJA2); Glycerol-3-phosphate acyltransferase

## Genes in the diagram
GPAM

## Metabolites
Coenzyme A; Cytidine monophosphate; Cytidine triphosphate; Dihydroxyacetone phosphate; Glycerol 3-phosphate; Hydrogen Ion; LysoPA(22:5(4Z,7Z,10Z,13Z,16Z)/0:0); NAD; NADH; Osbondoyl-CoA; PA(22:5(4Z,7Z,10Z,13Z,16Z)/14:0); PG(16:0/16:0); Phosphate; Pyrophosphate; Tetradecanoyl-CoA ; Water

## Summary
Cardiolipin (CL) is an important component of the inner mitochondrial membrane where it constitutes about 20% of the total lipid composition. It is essential for the optimal function of numerous enzymes that are involved in mitochondrial energy metabolism (Wikipedia). Cardiolipin biosynthesis occurs mainly in the mitochondria, but there also exists an alternative synthesis route for CDP-diacylglycerol that takes place in the endoplasmic reticulum. This second route may supplement this pathway. All membrane-localized enzymes are coloured dark green in the image. First, dihydroxyacetone phosphate (or glycerone phosphate) from glycolysis is used by the cytosolic enzyme glycerol-3-phosphate dehydrogenase [NAD(+)] to synthesize sn-glycerol 3-phosphate. Second, the mitochondrial outer membrane enzyme glycerol-3-phosphate acyltransferase esterifies an acyl-group to the sn-1 position of sn-glycerol 3-phosphate to form 1-acyl-sn-glycerol 3-phosphate (lysophosphatidic acid or LPA). Third, the enzyme 1-acyl-sn-glycerol-3-phosphate acyltransferase converts LPA into phosphatidic acid (PA or 1,2-diacyl-sn-glycerol 3-phosphate) by esterifying an acyl-group to the sn-2 position of the glycerol backbone. PA is then transferred to the inner mitochondrial membrane to continue cardiolipin synthesis. Fourth, magnesium-dependent phosphatidate cytidylyltransferase catalyzes the conversion of PA into CDP-diacylglycerol. Fifth, CDP-diacylglycerol--glycerol-3-phosphate 3-phosphatidyltransferase synthesizes phosphatidylglycerophosphate (PGP). Sixth, phosphatidylglycerophosphatase and protein-tyrosine phosphatase dephosphorylates PGP to form phosphatidylglycerol (PG). Last, cardiolipin synthase catalyzes the synthesis of cardiolipin by transferring a phosphatidyl group from a second CDP-diacylglycerol to PG. It requires a divalent metal cation cofactor.

## References
PMID 16678169, PMID 21173190, PMID 22409430, PMID 18238778, PMID 16460752, PMID 24549054, PMID 7772607, PMID 14702039, PMID 17974005